Lactobacillus paraplantarum L-ZS9 (Tjmoutinho/Lactobacillus): Reactions with no subsystem (part 2 of 2)
Organism: Lactiplantibacillus paraplantarum
280 reactions and 238 genes.

- Malonyl-acyl-carrierprotein- + 10-methyl-dodecanoyl-ACP => CO2 + ACP + 12-methyl-3-oxo-tetra-decanoyl-ACP in the cytosol. 10-methyl-dodecanoyl-ACP:malonyl-[acyl-carrier-protein] C-acyltransferase (decarboxylating) (EC 2.3.1.0), encoded by (60520_._3_._peg_._2442 or 60520_._3_._peg_._510) and 60520_._3_._peg_._2446.
- NADPH + H+ + 12-methyl-3-oxo-tetra-decanoyl-ACP => NADP + 12-methyl-3-hydroxy-tetra-decanoyl-ACP in the cytosol. 12-methyl-3-oxo-tetra-decanoyl-ACP:NADP+ oxidoreductase (EC 1.1.1.0), no gene assigned.
- 12-methyl-3-hydroxy-tetra-decanoyl-ACP => H2O + 12-methyl-trans-tetra-dec-2-enoyl-ACP in the cytosol. 12-methyl-3-hydroxy-tetra-decanoyl-ACP hydro-lyase (EC 4.2.1.0), no gene assigned.
- NADH + H+ + 12-methyl-trans-tetra-dec-2-enoyl-ACP => NAD + 12-methyl-tetra-decanoyl-ACP in the cytosol. 12-methyl-trans-tetra-dec-2-enoyl-ACP:NAD+ oxidoreductase (A-specific) (EC 1.3.1.0), encoded by 60520_._3_._peg_._2452.
- Malonyl-acyl-carrierprotein- + 12-methyl-tetra-decanoyl-ACP => CO2 + ACP + 14-methyl-3-oxo-hexa-decanoyl-ACP in the cytosol. 12-methyl-tetra-decanoyl-ACP:malonyl-[acyl-carrier-protein] C-acyltransferase (decarboxylating) (EC 2.3.1.0), encoded by (60520_._3_._peg_._2442 or 60520_._3_._peg_._510) and 60520_._3_._peg_._2446.
- NADPH + H+ + 14-methyl-3-oxo-hexa-decanoyl-ACP => NADP + 14-methyl-3-hydroxy-hexa-decanoyl-ACP in the cytosol. 14-methyl-3-oxo-hexa-decanoyl-ACP:NADP+ oxidoreductase (EC 1.1.1.0), no gene assigned.
- 14-methyl-3-hydroxy-hexa-decanoyl-ACP => H2O + 14-methyl-trans-hexa-dec-2-enoyl-ACP in the cytosol. 14-methyl-3-hydroxy-hexa-decanoyl-ACP hydro-lyase (EC 4.2.1.0), no gene assigned.
- NADH + H+ + 14-methyl-trans-hexa-dec-2-enoyl-ACP => NAD + 14-methyl-hexa-decanoyl-ACP in the cytosol. 14-methyl-trans-hexa-dec-2-enoyl-ACP:NAD+ oxidoreductase (A-specific) (EC 1.3.1.0), encoded by 60520_._3_._peg_._2452.
- => DNA replication in the cytosol. DNA replication, encoded by 60520_._3_._peg_._1342 and 60520_._3_._peg_._1435 and 60520_._3_._peg_._1442 and 60520_._3_._peg_._1688 and 60520_._3_._peg_._1696 and 60520_._3_._peg_._1697 and 60520_._3_._peg_._2019 and 60520_._3_._peg_._2131 and 60520_._3_._peg_._2133 and 60520_._3_._peg_._2134 and 60520_._3_._peg_._2137 and 60520_._3_._peg_._2138 and 60520_._3_._peg_._2390 and 60520_._3_._peg_._2405 and 60520_._3_._peg_._621 and 60520_._3_._peg_._622 and 60520_._3_._peg_._629 and 60520_._3_._peg_._652 and 60520_._3_._peg_._963.
- ATP + Guanidinoethyl methyl phosphate <=> ADP + H+ + N'-Phosphoguanidinoethyl methyl phosphate in the cytosol. ATP:guanidinoethyyl-methyl-phosphate phosphotransferase (EC 2.7.3.7), encoded by 60520_._3_._peg_._978.
- ATP + H+ + ribose-5-phosphate <=> ADP + Ribose 1,5-bisphosphate in the cytosol. ATP:D-ribose-5-phosphate 1-phosphotransferase (EC 2.7.1.18), encoded by 60520_._3_._peg_._2691.
- 24 UDP-glucose + Isopentadecanoyllipoteichoic acid (n=24), linked, unsubstituted <=> 24 UDP + Isopentadecanoyllipoteichoic acid (n=24), linked, glucose substituted in the cytosol. isopentadecanoyl-lipoteichoic acid synthesis (n=24), linked, glucose substituted (EC 2.4.1.52), encoded by 60520_._3_._peg_._745 or 60520_._3_._peg_._750 or 60520_._3_._peg_._751 or 60520_._3_._peg_._752.
- CTP + 1,2-diisohexadecanoyl-sn-glycerol 3-phosphate <=> PPi + H+ + CDP-1,2-diisohexadecanoylglycerol in the cytosol. isohexadecanoyl-phosphatidate cytidylyltransferase (EC 2.7.7.41), encoded by 60520_._3_._peg_._1576.
- CMP-N-acetylneuraminate + GT1a <=> CMP + H+ + GQ1 in the cytosol. rxn03463 (EC 2.4.99.8), encoded by 60520_._3_._peg_._2377.
- H2O + LACT <=> D-Glucose + Galactose in the cytosol. Lactose galactohydrolase (EC 3.2.1.108, 3.2.1.23), encoded by 60520_._3_._peg_._2259 or 60520_._3_._peg_._2275 or 60520_._3_._peg_._2258 or 60520_._3_._peg_._2275.
- H2O + Maltopentaose <=> D-Glucose + Maltotetraose in the cytosol. Maltodextrin glucosidase (maltopentaose), encoded by 60520_._3_._peg_._1285 or 60520_._3_._peg_._1298 or 60520_._3_._peg_._1301.
- H2O + Maltohexaose <=> D-Glucose + Maltopentaose in the cytosol. Maltodextrin glucosidase (maltohexaose), encoded by 60520_._3_._peg_._1285 or 60520_._3_._peg_._1298 or 60520_._3_._peg_._1301.
- H2O + Maltotetraose <=> D-Glucose + Amylotriose in the cytosol. Maltodextrin glucosidase (maltotetraose), encoded by 60520_._3_._peg_._1285 or 60520_._3_._peg_._1298 or 60520_._3_._peg_._1301.
- D-Glucose <=> D-Fructose in the cytosol. D-glucose aldose-ketose-isomerase (EC 5.3.1.5), encoded by 60520_._3_._peg_._2774.
- ATP + D-Fructose <=> ADP + H+ + D-fructose-6-phosphate in the cytosol. ATP:D-fructose 6-phosphotransferase (EC 2.7.1.1, 2.7.1.4), encoded by 60520_._3_._peg_._1294.
- ITP + D-fructose-6-phosphate <=> H+ + IDP + D-fructose-1,6-bisphosphate in the cytosol. ITP:D-fructose-6-phosphate 1-phosphotransferase (EC 2.7.1.11), encoded by 60520_._3_._peg_._1914 or 60520_._3_._peg_._767.
- UTP + D-fructose-6-phosphate <=> UDP + H+ + D-fructose-1,6-bisphosphate in the cytosol. UTP:D-fructose-6-phosphate 1-phosphotransferase (EC 2.7.1.11), encoded by 60520_._3_._peg_._1914 or 60520_._3_._peg_._767.
- ADP + D-fructose-6-phosphate <=> AMP + 2 H+ + D-fructose-1,6-bisphosphate in the cytosol. ADP:D-fructose-6-phosphate 1-phosphotransferase (EC 2.7.1.146), encoded by 60520_._3_._peg_._1751 or 60520_._3_._peg_._2163 or 60520_._3_._peg_._2582.
- CTP + D-fructose-6-phosphate <=> H+ + CDP + D-fructose-1,6-bisphosphate in the cytosol. CTP:D-fructose-6-phosphate 1-phosphotransferase (EC 2.7.1.11), encoded by 60520_._3_._peg_._1914 or 60520_._3_._peg_._767.
- NAD + D-mannitol-1-phosphate <=> NADH + H+ + D-fructose-6-phosphate in the cytosol. D-Mannitol-1-phosphate:NAD+ 5-oxidoreductase (EC 1.1.1.17), encoded by 60520_._3_._peg_._689 or 60520_._3_._peg_._689.
- D-mannose-6-phosphate <=> D-fructose-6-phosphate in the cytosol. D-mannose-6-phosphate aldose-ketose-isomerase (EC 5.3.1.8), encoded by 60520_._3_._peg_._2694.
- D-glucose-6-phosphate <=> D-fructose-6-phosphate in the cytosol. D-glucose-6-phosphate aldose-ketose-isomerase (EC 5.3.1.9), encoded by 60520_._3_._peg_._2774.
- H2O + Maltoheptaose <=> D-Glucose + Maltohexaose in the cytosol. Maltodextrin glucosidase (maltoheptaose), encoded by 60520_._3_._peg_._1285 or 60520_._3_._peg_._1298 or 60520_._3_._peg_._1301.
- H2O + GA1 <=> Galactose + GA2 in the cytosol. Gal-beta1->3GalNAc-beta1->4Gal-beta1->4Glc-beta1->1'Cer galactohydrolase (EC 3.2.1.23), encoded by 60520_._3_._peg_._2275.
- ATP + Nucleoside phosphate <=> ADP + NDP in the cytosol. ATP:nucleoside-phosphate phosphotransferase (EC 2.7.4.4), encoded by 60520_._3_._peg_._2387.
- 24 ATP + 24 D-Alanine + Myristoyllipoteichoic acid (n=24), linked, unsubstituted => 24 PPi + 24 AMP + 50 H+ + Myristoyllipoteichoic acid (n=24), linked, D-alanine substituted in the cytosol. myristoyl-lipoteichoic acid synthesis (n=24), unlinked, D-alanine substituted, encoded by 60520_._3_._peg_._1607.
- CTP + 1,2-ditetradec-7-enoyl-sn-glycerol 3-phosphate <=> PPi + H+ + CDP-1,2-ditetradec-7-enoylglycerol in the cytosol. CDP-diacylglycerol synthetase (n-C14:1) (EC 2.7.7.41), encoded by 60520_._3_._peg_._1576.
- NADH + H+ + Menaquinone 8 => NAD + Menaquinol 8 in the cytosol. NADH dehydrogenase (menaquinone-8 & 0 protons) (EC 1.6.5.3), encoded by 60520_._3_._peg_._132.
- NADH + H+ + 2-Demethylmenaquinone 8 <=> NAD + 2-Demethylmenaquinol 8 in the cytosol. quinone reductase (EC 1.6.5.2, 1.6.5.3), encoded by 60520_._3_._peg_._132.
- CMP-N-acetylneuraminate + GD1a <=> CMP + H+ + GT1b in the cytosol. rxn03185 (EC 2.4.99.8), encoded by 60520_._3_._peg_._2377.
- NAD + (R)-Mandelate <=> NADH + H+ + Benzoylformate in the cytosol. rxn02687 (EC 1.1.1.379, 1.2.1.-), encoded by 60520_._3_._peg_._2827.
- ATP + Volemulose <=> ADP + Sedoheptulose 1-phosphate in the cytosol. ATP:sedoheptulose 1-phosphotransferase (EC 2.7.1.3), encoded by 60520_._3_._peg_._1033.
- NADH + 2 H+ + Riboflavin <=> NAD + Reduced riboflavin in the cytosol. reduced-riboflavin:NAD+ oxidoreductase (EC 1.5.1.30, 1.5.1.41), encoded by 60520_._3_._peg_._2374.
- H+ + ALCTT => CO2 + ACTN in the cytosol. 2-Acetolactate carboxy-lyase (EC 4.1.1.5), encoded by 60520_._3_._peg_._1596.
- NAD + TTP <=> NADP + H+ + dTDP in the cytosol. NAD kinase (dTTP) (EC 2.7.1.23), encoded by 60520_._3_._peg_._1416.
- H2O + gly-pro-L => Glycine + L-Proline in the cytosol. methionyl aminopeptidase, encoded by 60520_._3_._peg_._701 or 60520_._3_._peg_._2370.
- CTP + 1,2-diisotetradecanoyl-sn-glycerol 3-phosphate <=> PPi + H+ + CDP-1,2-diisotetradecanoylglycerol in the cytosol. isotetradecanoyl-phosphatidate cytidylyltransferase (EC 2.7.7.41), encoded by 60520_._3_._peg_._1576.
- L-Lactate + Ubiquinone-8 => Pyruvate + Ubiquinol-8 in the cytosol. lactate oxidation (EC 1.1.2.3), encoded by 60520_._3_._peg_._1715 or 60520_._3_._peg_._1841 or 60520_._3_._peg_._1987 or 60520_._3_._peg_._233 or 60520_._3_._peg_._2665.
- TPP + ALCTT <=> Pyruvate + 2-Hydroxyethyl-ThPP in the cytosol. 2-Acetolactate pyruvate-lyase (carboxylating) (EC 2.2.1.6), encoded by 60520_._3_._peg_._1909.
- H2O + H+ + Biuret <=> CO2 + NH3 + Urea in the cytosol. Biuret amidohydrolase (EC 3.5.1.84), encoded by 60520_._3_._peg_._1364 or 60520_._3_._peg_._342.
- D-Ribose <=> D-Ribulose in the cytosol. D-ribose aldose-ketose-isomerase (EC 5.3.1.20), encoded by 60520_._3_._peg_._2432.
- 24 ATP + 24 D-Alanine + Isopentadecanoyllipoteichoic acid (n=24), linked, unsubstituted => 24 PPi + 24 AMP + 48 H+ + Isopentadecanoyllipoteichoic acid (n=24), linked, D-alanine substituted in the cytosol. isopentadecanoyl-lipoteichoic acid synthesis (n=24), unlinked, D-alanine substituted, encoded by 60520_._3_._peg_._1607.
- NADH + H+ + 14-methyl-trans-pentadec-2-enoyl-ACP => NAD + 14-methyl-pentadecanoyl-ACP in the cytosol. 14-methyl-trans-pentadec-2-enoyl-ACP:NAD+ oxidoreductase (A-specific) (EC 1.3.1.0), encoded by 60520_._3_._peg_._2452.
- ATP + NH3 + Undecaprenyl-diphospho-N-acetylmuramoyl-(N-acetylglucosamine)-L-alanyl-D-glutamyl-L-lysyl-D-alanyl-D-alanine => ADP + Phosphate + H+ + Undecaprenyl-diphospho-N-acetylmuramoyl-(N-acetylglucosamine)-L-alanyl-D-glutaminyl-L-lysyl-D-alanyl-D-alanine in the cytosol. Undecaprenyl-diphospho-N-acetylmuramoyl-(N-acetylglucosamine)- (EC 6.3.1.2), encoded by 60520_._3_._peg_._2357.
- NADH + H+ + 10-methyl-trans-undec-2-enoyl-ACP => NAD + 10-methyl-undecanoyl-ACP in the cytosol. 10-methyl-trans-undec-2-enoyl-ACP:NAD+ oxidoreductase (A-specific) (EC 1.3.1.0), encoded by 60520_._3_._peg_._2452.
- Malonyl-acyl-carrierprotein- + 10-methyl-undecanoyl-ACP => CO2 + ACP + 12-methyl-3-oxo-tridecanoyl-ACP in the cytosol. 10-methyl-undecanoyl-ACP:malonyl-[acyl-carrier-protein] C-acyltransferase (decarboxylating) (EC 2.3.1.0), encoded by (60520_._3_._peg_._2442 or 60520_._3_._peg_._510) and 60520_._3_._peg_._2446.
- NADH + H+ + 6-methyl-trans-hept-2-enoyl-ACP => NAD + 6-methyl-heptanoyl-ACP in the cytosol. 6-methyl-trans-hept-2-enoyl-ACP:NAD+ oxidoreductase (A-specific) (EC 1.3.1.0), encoded by 60520_._3_._peg_._2452.
- Malonyl-acyl-carrierprotein- + 6-methyl-heptanoyl-ACP => CO2 + ACP + 8-methyl-3-oxo-nonanoyl-ACP in the cytosol. 6-methyl-heptanoyl-ACP:malonyl-[acyl-carrier-protein] C-acyltransferase (decarboxylating) (EC 2.3.1.0), encoded by (60520_._3_._peg_._2442 or 60520_._3_._peg_._510) and 60520_._3_._peg_._2446.
- H+ + dATP + GMP <=> GDP + dADP in the cytosol. guanylate kinase (GMP:dATP), encoded by 60520_._3_._peg_._2387.
- NAD + 5beta-Cholestane-3alpha,7alpha,26-triol <=> NADH + H+ + 3alpha,7alpha-Dihydroxy-5beta-cholestan-26-al in the cytosol. rxn03282 (EC 1.1.1.1), encoded by 60520_._3_._peg_._146 or 60520_._3_._peg_._2161 or 60520_._3_._peg_._2437 or 60520_._3_._peg_._871.
- H2O + Brachiose => 2 D-Glucose in the cytosol. Isomaltose 6-alpha-D-glucanohydrolase (EC 3.2.1.10), encoded by 60520_._3_._peg_._1285 or 60520_._3_._peg_._1298 or 60520_._3_._peg_._1301.
- => RNA transcription in the cytosol. RNA transcription, encoded by 60520_._3_._peg_._1582 and 60520_._3_._peg_._1638 and 60520_._3_._peg_._1919 and 60520_._3_._peg_._1920 and 60520_._3_._peg_._1953 and 60520_._3_._peg_._2087 and 60520_._3_._peg_._2088 and 60520_._3_._peg_._2140 and 60520_._3_._peg_._2404.
- 2 PPi + 2 H+ + Dehydrosqualene => 2 Farnesyldiphosphate in the cytosol. farnesyl-diphosphate:farnesyl-diphosphate farnesyltransferase (4,4'-diapophytoene forming) (EC 2.5.1.96), encoded by 60520_._3_._peg_._1087.
- H2O + N-Methylhexanamide <=> Methanamine + Hexanoate in the cytosol. N-Methylhexanamide amidohydrolase (EC 3.5.1.39), encoded by 60520_._3_._peg_._2625.
- CTP + 1,2-didodecanoyl-sn-glycerol 3-phosphate <=> PPi + H+ + CDP-1,2-didodecanoylglycerol in the cytosol. CDP-diacylglycerol synthetase (n-C12:0) (EC 2.7.7.41), encoded by 60520_._3_._peg_._1576.
- alpha-D-Hexose 1-phosphate <=> alpha-D-Hexose 6-phosphate in the cytosol. alpha-D-Hexose 1-phosphate 1,6-phosphomutase (EC 5.4.2.2), encoded by 60520_._3_._peg_._1195 or 60520_._3_._peg_._2113.
- Acetyl-CoA + Maltose => CoA + Acetyl-maltose in the cytosol. Acetyl-CoA:maltose O-acetyltransferase (EC 2.3.1.79), encoded by 60520_._3_._peg_._2196.
- 24 ATP + 24 D-Alanine + Isotetradecanoyllipoteichoic acid (n=24), linked, unsubstituted => 24 PPi + 24 AMP + 48 H+ + Isotetradecanoyllipoteichoic acid (n=24), linked, D-alanine substituted in the cytosol. isotetradecanoyl-lipoteichoic acid synthesis (n=24), unlinked, D-alanine substituted, encoded by 60520_._3_._peg_._1607.
- H2O + Ala-Leu => L-Alanine + L-Leucine in the cytosol. aminopeptidase (EC 3.4.13.18), encoded by 60520_._3_._peg_._701 or 60520_._3_._peg_._2370.
- NAD + Secondary alcohol <=> NADH + H+ + Ketone in the cytosol. Secondary_alcohol:NAD+ oxidoreductase (EC 1.1.1.1), encoded by 60520_._3_._peg_._146 or 60520_._3_._peg_._2161 or 60520_._3_._peg_._2437 or 60520_._3_._peg_._871.
- 24 UDP-glucose + Myristoyllipoteichoic acid (n=24), linked, unsubstituted <=> 24 UDP + Myristoyllipoteichoic acid (n=24), linked, glucose substituted in the cytosol. myristoyl-lipoteichoic acid synthesis (n=24), linked, glucose substituted (EC 2.4.1.52), encoded by 60520_._3_._peg_._745 or 60520_._3_._peg_._750 or 60520_._3_._peg_._751 or 60520_._3_._peg_._752.
- => Protein biosynthesis in the cytosol. Protein biosynthesis, encoded by (60520_._3_._peg_._1410 or 60520_._3_._peg_._1941) and (60520_._3_._peg_._1750 or 60520_._3_._peg_._1915) and (60520_._3_._peg_._1866 or 60520_._3_._peg_._2506) and (60520_._3_._peg_._493 or 60520_._3_._peg_._76) and 60520_._3_._peg_._1340 and 60520_._3_._peg_._1341 and 60520_._3_._peg_._1387 and 60520_._3_._peg_._1571 and 60520_._3_._peg_._1620 and 60520_._3_._peg_._1621 and 60520_._3_._peg_._1628 and 60520_._3_._peg_._1635 and 60520_._3_._peg_._1636 and 60520_._3_._peg_._1702 and 60520_._3_._peg_._1707 and 60520_._3_._peg_._1741 and 60520_._3_._peg_._1778 and 60520_._3_._peg_._1791 and 60520_._3_._peg_._1922 and 60520_._3_._peg_._1923 and 60520_._3_._peg_._1927 and 60520_._3_._peg_._1928 and 60520_._3_._peg_._1929 and 60520_._3_._peg_._1930 and 60520_._3_._peg_._1931 and 60520_._3_._peg_._1932 and 60520_._3_._peg_._1933 and 60520_._3_._peg_._1934 and 60520_._3_._peg_._1935 and 60520_._3_._peg_._1936 and 60520_._3_._peg_._1937 and 60520_._3_._peg_._1938 and 60520_._3_._peg_._1939 and 60520_._3_._peg_._1940 and 60520_._3_._peg_._1942 and 60520_._3_._peg_._1943 and 60520_._3_._peg_._1944 and 60520_._3_._peg_._1945 and 60520_._3_._peg_._1946 and 60520_._3_._peg_._1947 and 60520_._3_._peg_._1951 and 60520_._3_._peg_._1952 and 60520_._3_._peg_._1954 and 60520_._3_._peg_._1965 and 60520_._3_._peg_._1966 and 60520_._3_._peg_._2022 and 60520_._3_._peg_._2023 and 60520_._3_._peg_._2024 and 60520_._3_._peg_._2128 and 60520_._3_._peg_._2130 and 60520_._3_._peg_._2132 and 60520_._3_._peg_._2139 and 60520_._3_._peg_._2337 and 60520_._3_._peg_._2338 and 60520_._3_._peg_._2367 and 60520_._3_._peg_._2369 and 60520_._3_._peg_._2391 and 60520_._3_._peg_._2398 and 60520_._3_._peg_._2409 and 60520_._3_._peg_._2413 and 60520_._3_._peg_._2607 and 60520_._3_._peg_._2642 and 60520_._3_._peg_._2649 and 60520_._3_._peg_._424 and 60520_._3_._peg_._481 and 60520_._3_._peg_._482 and 60520_._3_._peg_._487 and 60520_._3_._peg_._492 and 60520_._3_._peg_._579 and 60520_._3_._peg_._756 and 60520_._3_._peg_._964 and 60520_._3_._peg_._966 and 60520_._3_._peg_._967.
- CTP + 1,2-dihexadec-9-enoyl-sn-glycerol 3-phosphate <=> PPi + H+ + CDP-1,2-dihexadec-9-enoylglycerol in the cytosol. CDP-diacylglycerol synthetase (n-C16:1) (EC 2.7.7.41), encoded by 60520_._3_._peg_._1576.
- CTP + 1,2-dianteisopentadecanoyl-sn-glycerol 3-phosphate <=> PPi + H+ + CDP-1,2-dianteisopentadecanoylglycerol in the cytosol. anteisopentadecanoyl-phosphatidate cytidylyltransferase (EC 2.7.7.41), encoded by 60520_._3_._peg_._1576.
- 24 ATP + 24 D-Alanine + Palmitoyllipoteichoic acid (n=24), linked, unsubstituted => 24 PPi + 24 AMP + 48 H+ + Palmitoyllipoteichoic acid (n=24), linked, D-alanine substituted in the cytosol. palmitoyl-lipoteichoic acid synthesis (n=24), unlinked, D-alanine substituted, encoded by 60520_._3_._peg_._1607.
- 24 ATP + 24 D-Alanine + Isohexadecanoyllipoteichoic acid (n=24), linked, unsubstituted => 24 PPi + 24 AMP + 48 H+ + Isohexadecanoyllipoteichoic acid (n=24), linked, D-alanine substituted in the cytosol. isohexadecanoyl-lipoteichoic acid synthesis (n=24), unlinked, D-alanine substituted, encoded by 60520_._3_._peg_._1607.
- 5 H2O + Dextrin => 6 D-Glucose in the cytosol. Maltodextrin glucosidase (dextrin), encoded by 60520_._3_._peg_._1285 or 60520_._3_._peg_._1298 or 60520_._3_._peg_._1301.
- 24 UDP-glucose + Anteisopentadecanoyllipoteichoic acid (n=24), linked, unsubstituted <=> 24 UDP + Anteisopentadecanoyllipoteichoic acid (n=24), linked, glucose substituted in the cytosol. anteisopentadecanoyl-lipoteichoic acid synthesis (n=24), linked, glucose substituted (EC 2.4.1.52), encoded by 60520_._3_._peg_._745 or 60520_._3_._peg_._750 or 60520_._3_._peg_._751 or 60520_._3_._peg_._752.
- UDP-glucosamine <=> UDP-galactosamine in the cytosol. UDPglucosamine 4-epimerase (EC 5.1.3.16), encoded by 60520_._3_._peg_._1446 or 60520_._3_._peg_._2261.
- H2O + Arbutin-6P <=> D-glucose-6-phosphate + Quinol in the cytosol. Arbutin 6-phosphate glucohydrolase (EC 3.2.1.86), encoded by 60520_._3_._peg_._184 or 60520_._3_._peg_._185 or 60520_._3_._peg_._2226 or 60520_._3_._peg_._2227 or 60520_._3_._peg_._378 or 60520_._3_._peg_._570 or 60520_._3_._peg_._823.
- Phosphate + Trehalose 6-phosphate <=> D-glucose-6-phosphate + beta-D-Glucose 1-phosphate in the cytosol. trehalose 6-phosphate:phosphate b-D-glucosyltransferase (EC 2.4.1.216), encoded by 60520_._3_._peg_._2112.
- H2O + Salicin-6P => D-glucose-6-phosphate + Saligenin in the cytosol. 6-phospho-beta-glucosidase, encoded by 60520_._3_._peg_._184 or 60520_._3_._peg_._185 or 60520_._3_._peg_._2226 or 60520_._3_._peg_._2227 or 60520_._3_._peg_._378 or 60520_._3_._peg_._570 or 60520_._3_._peg_._823.
- Citrate <=> Acetate + Oxaloacetate in the cytosol. citrate oxaloacetate-lyase (forming acetate from the pro-S carboxymethyl group of citrate) (EC 4.1.3.6), encoded by 60520_._3_._peg_._1993 or 60520_._3_._peg_._1994 or 60520_._3_._peg_._1992.
- ATP + Phycite <=> ADP + D-Erythritol 4-phosphate in the cytosol. ATP:erythritol 4-phosphotransferase (EC 2.7.1.27), encoded by 60520_._3_._peg_._1551 or 60520_._3_._peg_._1823.
- hexadecanoyl-acp + Malonyl-acyl-carrierprotein- => CO2 + ACP + 3-Oxooctodecanoyl-ACP in the cytosol. 3-Oxooctodecanoyl-ACP:malonyl-[acyl-carrier-protein] C-acyltransferase (decarboxylating) (EC 2.3.1.0), encoded by (60520_._3_._peg_._2442 or 60520_._3_._peg_._510) and 60520_._3_._peg_._2446.
- H2O + 5-Hydroxyisourate => CO2 + H+ + (R)-Allantoin in the cytosol. rxn04132, no gene assigned.
- L-Lactate + Menaquinone 8 => Pyruvate + Menaquinol 8 in the cytosol. L-Lactate dehydrogenase (menaquinone) (EC 1.1.2.3), encoded by 60520_._3_._peg_._1715 or 60520_._3_._peg_._1841 or 60520_._3_._peg_._1987 or 60520_._3_._peg_._233 or 60520_._3_._peg_._2665.
- 24 ATP + 24 D-Alanine + Anteisopentadecanoyllipoteichoic acid (n=24), linked, unsubstituted => 24 PPi + 24 AMP + 47 H+ + Anteisopentadecanoyllipoteichoic acid (n=24), linked, D-alanine substituted in the cytosol. anteisopentadecanoyl-lipoteichoic acid synthesis (n=24), unlinked, D-alanine substituted, encoded by 60520_._3_._peg_._1607.
- H2O + Se-Adenosylselenohomocysteine <=> Adenosine + Selenohomocysteine in the cytosol. Se-Adenosylselenohomocysteine hydrolase (EC 3.3.1.1), encoded by 60520_._3_._peg_._2435.
- L-Serine + Selenohomocysteine <=> H2O + Selenocystathionine in the cytosol. L-Serine hydro-lyase (adding homocysteine) (EC 4.2.1.22), encoded by 60520_._3_._peg_._700.
- ATP + Protein histidine <=> ADP + H+ + Protein N-pros-phosphohistidine in the cytosol. ATP:protein-L-histidine N(pi)-phosphotransferase (EC 2.7.13.1), encoded by 60520_._3_._peg_._129 or 60520_._3_._peg_._2573 or 60520_._3_._peg_._671.
- 24 UDP-glucose + Isotetradecanoyllipoteichoic acid (n=24), linked, unsubstituted <=> 24 UDP + Isotetradecanoyllipoteichoic acid (n=24), linked, glucose substituted in the cytosol. isotetradecanoyl-lipoteichoic acid synthesis (n=24), linked, glucose substituted (EC 2.4.1.52), encoded by 60520_._3_._peg_._745 or 60520_._3_._peg_._750 or 60520_._3_._peg_._751 or 60520_._3_._peg_._752.
- CTP + 1,2-dioctadec-11-enoyl-sn-glycerol 3-phosphate <=> PPi + H+ + CDP-1,2-dioctadec-11-enoylglycerol in the cytosol. CDP-diacylglycerol synthetase (n-C18:1) (EC 2.7.7.41), encoded by 60520_._3_._peg_._1576.
- CMP-N-acetylneuraminate + GM2 <=> CMP + H+ + GD2 in the cytosol. rxn06750 (EC 2.4.99.8), encoded by 60520_._3_._peg_._2377.
- CTP + 1,2-dihexadecanoyl-sn-glycerol 3-phosphate <=> PPi + H+ + CDP-1,2-dihexadecanoylglycerol in the cytosol. CDP-diacylglycerol synthetase (n-C16:0) (EC 2.7.7.41), encoded by 60520_._3_._peg_._1576.
- Isopentenyldiphosphate + pendp => PPi + H+ + all-trans-Hexaprenyl diphosphate in the cytosol. PPTT (EC 2.5.1.-, 2.5.1.33), encoded by (60520_._3_._peg_._1955 or 60520_._3_._peg_._2012) or 60520_._3_._peg_._1956.
- Isopentenyldiphosphate + all-trans-Hexaprenyl diphosphate => PPi + H+ + all-trans-Heptaprenyl diphosphate in the cytosol. trans-hexaprenyltranstransferase (EC 2.5.1.-, 2.5.1.30), encoded by (60520_._3_._peg_._1955 or 60520_._3_._peg_._2012) and 60520_._3_._peg_._1956.
- Isopentenyldiphosphate + all-trans-Heptaprenyl diphosphate => PPi + H+ + Farnesylfarnesylgeraniol in the cytosol. rxn12008 (EC 2.5.1.-), no gene assigned.
- NADH + H+ + 4-methyl-trans-pent-2-enoyl-ACP => NAD + 4-methyl-pentanoyl-ACP in the cytosol. 4-methyl-trans-pent-2-enoyl-ACP:NAD+ oxidoreductase (A-specific) (EC 1.3.1.0), encoded by 60520_._3_._peg_._2452.
- Malonyl-acyl-carrierprotein- + 4-methyl-pentanoyl-ACP => CO2 + ACP + 6-methyl-3-oxo-heptanoyl-ACP in the cytosol. 4-methyl-pentanoyl-ACP:malonyl-[acyl-carrier-protein] C-acyltransferase (decarboxylating) (EC 2.3.1.0), encoded by (60520_._3_._peg_._2442 or 60520_._3_._peg_._510) and 60520_._3_._peg_._2446.
- NADH + H+ + 12-methyl-trans-tridec-2-enoyl-ACP => NAD + 12-methyl-tridecanoyl-ACP in the cytosol. 12-methyl-trans-tridec-2-enoyl-ACP:NAD+ oxidoreductase (A-specific) (EC 1.3.1.0), encoded by 60520_._3_._peg_._2452.
- Malonyl-acyl-carrierprotein- + 12-methyl-tridecanoyl-ACP => CO2 + ACP + 14-methyl-3-oxo-pentadecanoyl-ACP in the cytosol. 12-methyl-tridecanoyl-ACP:malonyl-[acyl-carrier-protein] C-acyltransferase (decarboxylating) (EC 2.3.1.0), encoded by (60520_._3_._peg_._2442 or 60520_._3_._peg_._510) and 60520_._3_._peg_._2446.
- Protein serine <=> [Protein]-D-serine in the cytosol. [Protein]-L-serine epimerase (EC 5.1.1.16), encoded by 60520_._3_._peg_._2598.
- ADP + ribose-5-phosphate <=> Phosphate + ADPribose in the cytosol. ADP:D-ribose-5-phosphate adenylyltransferase (EC 2.7.7.35), encoded by 60520_._3_._peg_._231.
- CMP-N-acetylneuraminate + alpha-N-Acetylneuraminyl-2,3-beta-D-galactosyl-R <=> CMP + H+ + alpha-N-Acetylneuraminyl-2,8-alpha-N-acetylneuraminyl-2,3-beta-D- galactosyl-R in the cytosol. CMP-N-acetylneuraminate:alpha-N-acetylneuraminyl-2,3-beta-D-galactoside alpha-2,8-N-acetylneuraminyltransferase (EC 2.4.99.8), encoded by 60520_._3_._peg_._2377.
- 24 UDP-glucose + Isohexadecanoyllipoteichoic acid (n=24), linked, unsubstituted <=> 24 UDP + Isohexadecanoyllipoteichoic acid (n=24), linked, glucose substituted in the cytosol. isohexadecanoyl-lipoteichoic acid synthesis (n=24), linked, glucose substituted (EC 2.4.1.52), encoded by 60520_._3_._peg_._745 or 60520_._3_._peg_._750 or 60520_._3_._peg_._751 or 60520_._3_._peg_._752.
- 3-Lysolecithin <=> 2-Lysolecithin in the cytosol. Lysolecithin 2,3-acylmutase (EC 5.4.1.1), encoded by 60520_._3_._peg_._1540.
- ADP + beta-L-Aldose 1-phosphate <=> Phosphate + H+ + ADP-aldose in the cytosol. ADP:alpha-D-aldose-1-phosphate adenylyltransferase (EC 2.7.7.36), encoded by 60520_._3_._peg_._588.
- CTP + 1,2-diisopentadecanoyl-sn-glycerol 3-phosphate <=> PPi + H+ + CDP-1,2-diisopentadecanoylglycerol in the cytosol. isopentadecanoyl-phosphatidate cytidylyltransferase (EC 2.7.7.41), encoded by 60520_._3_._peg_._1576.
- NAD + Dihydrolipoamide <=> NADH + H+ + Lipoamide in the cytosol. Dihydrolipoamide:NAD+ oxidoreductase (EC 1.8.1.4), encoded by 60520_._3_._peg_._1360.
- H2O + cellobiose 6-phoshate => D-Glucose + D-glucose-6-phosphate in the cytosol. 6-phospho-beta-D-glucosyl-(1->4)-D-glucose 6-phosphoglucohydrolase (EC 3.2.1.86), encoded by (60520_._3_._peg_._184 or 60520_._3_._peg_._185 or 60520_._3_._peg_._2226 or 60520_._3_._peg_._2227 or 60520_._3_._peg_._378 or 60520_._3_._peg_._570 or 60520_._3_._peg_._823) or (60520_._3_._peg_._184 or 60520_._3_._peg_._185 or 60520_._3_._peg_._2226 or 60520_._3_._peg_._2227 or 60520_._3_._peg_._378 or 60520_._3_._peg_._570 or 60520_._3_._peg_._823).
- NADH + H+ + 8-methyl-trans-non-2-enoyl-ACP => NAD + 8-methyl-nonanoyl-ACP in the cytosol. 8-methyl-trans-non-2-enoyl-ACP:NAD+ oxidoreductase (A-specific) (EC 1.3.1.0), encoded by 60520_._3_._peg_._2452.
- Malonyl-acyl-carrierprotein- + 8-methyl-nonanoyl-ACP => CO2 + ACP + 10-methyl-3-oxo-undecanoyl-ACP in the cytosol. 8-methyl-nonanoyl-ACP:malonyl-[acyl-carrier-protein] C-acyltransferase (decarboxylating) (EC 2.3.1.0), encoded by (60520_._3_._peg_._2442 or 60520_._3_._peg_._510) and 60520_._3_._peg_._2446.
- ATP + NH3 + Undecaprenyl-diphospho-N-acetylmuramoyl--N-acetylglucosamine-L-ala-D-glu-meso-2-6-diaminopimeloyl-D-ala-D-ala => ADP + Phosphate + H+ + Undecaprenyl-diphospho-N-acetylmuramoyl-(N-acetylglucosamine)-L-alanyl-D-glutaminyl-meso-2,6-diaminopimeloyl-D-alanyl-D-alanine in the cytosol. Undecaprenyl-diphospho-N-acetylmuramoyl-(N-acetylglucosamine)- (EC 6.3.1.2), encoded by 60520_._3_._peg_._2357.
- AMP + Triphosphate <=> ADP + PPi in the cytosol. adenylate kinase (Inorganic triphosphate), encoded by 60520_._3_._peg_._1949.
- H2O + 5-Hydroxyisourate => CO2 + H+ + Allantoin in the cytosol. rxn04133, no gene assigned.
- H2O + Acetamide => NH3 + Acetate in the cytosol. Acetamide amidohydrolase (EC 3.5.1.4), encoded by 60520_._3_._peg_._1792.
- H2O2 + trdrd => 2 H2O + trdox in the cytosol. hydrogen peroxide reductase (thioredoxin) (EC 1.11.1.-), encoded by Thioredoxin or Thioredoxin or Thioredoxin.
- NADH + H+ + trans-Octodec-2-enoyl-ACP => NAD + Octodecanoyl-ACP in the cytosol. trans-Octodec-2-enoyl-ACP:NAD+ oxidoreductase (A-specific) (EC 1.3.1.0), encoded by 60520_._3_._peg_._2452.
- CMP-N-acetylneuraminate + GM1 <=> CMP + H+ + GD1b in the cytosol. rxn06759 (EC 2.4.99.8), encoded by 60520_._3_._peg_._2377.
- CTP + 1,2-ditetradecanoyl-sn-glycerol 3-phosphate <=> PPi + H+ + CDP-1,2-ditetradecanoylglycerol in the cytosol. CDP-diacylglycerol synthetase (n-C14:0) (EC 2.7.7.41), encoded by 60520_._3_._peg_._1576.
- S-Alkyl-L-cysteine S-oxide <=> Dehydroalanine + Alkyl sulfenate in the cytosol. S-Alkyl-L-cysteine S-oxide alkyl-sulfenate-lyase (EC 4.4.1.4), encoded by 60520_._3_._peg_._2965.
- 2-Dehydropantoate <=> Formaldehyde + 3-Methyl-2-oxobutanoate in the cytosol. 2-dehydropantoate formaldehyde-lyase (3-methyl-2-oxobutanoate-forming) (EC 2.1.2.11, 4.1.2.12), encoded by 60520_._3_._peg_._2935.
- NAD + Formaldehyde + Mycothiol <=> NADH + H+ + S-Formylmycothiol in the cytosol. formaldehyde:NAD+ oxidoreductase (mycothiol-formylating) (EC 1.2.1.-, 1.2.1.66), encoded by 60520_._3_._peg_._2827.
- H2O + Aryl dialkyl phosphate <=> H+ + Phenol + Dialkyl phosphate in the cytosol. rxn11584 (EC 3.1.8.1), encoded by 60520_._3_._peg_._1448.
- 45 CDPglycerol + N-Acetyl-beta-D-mannosaminyl-1,4-N-acetyl-D- glucosaminyldiphosphoundecaprenol => 45 CMP + 45 H+ + Prenol-45n teichoic acid in the cytosol. CDP-glycerol:poly(glycerophosphate) glycerophosphotransferase (EC 2.7.8.12), no gene assigned.
- 45 UDP-glucose + Prenol-45n teichoic acid <=> 45 UDP + Prenol-45n teichoic acid-glucose substituted in the cytosol. Poly(glycerol-phosphate) alpha-glucosyltransferase (EC 2.4.1.52), encoded by 60520_._3_._peg_._745 or 60520_._3_._peg_._750 or 60520_._3_._peg_._751 or 60520_._3_._peg_._752.
- 45 ATP + 45 D-Alanine + Prenol-45n teichoic acid => 45 PPi + 45 AMP + 90 H+ + Prenol-45n teichoic acid-alanine substituted in the cytosol. D-alanine-poly(phosphoribitol) ligase (EC 6.1.1.13), encoded by 60520_._3_._peg_._1604 and 60520_._3_._peg_._1605 and 60520_._3_._peg_._1607.
- O2 + 2-Octaprenyl-6-methoxyphenol => H2O + 2-Octaprenyl-6-methoxy-1,4-benzoquinone in the cytosol. 2-octaprenyl-6-methoxyphenol hydroxylase, no gene assigned.
- H2O + Adenosine 3-5-bisphosphate => Phosphate + AMP in the cytosol. Adenosine 3',5'-bisphosphate 3'-phosphohydrolase (EC 3.1.3.7), no gene assigned.
- O2 + 2 2-Octaprenylphenol => 2 2-Octaprenyl-6-hydroxyphenol in the cytosol. 2-octaprenylphenol hydroxylase, no gene assigned.
- H2O + 30 UDP-glucose + 30 UDP-N-acetyl-D-galactosamine => 30 UDP + 30 H+ + 30 UMP + tcam in the cytosol. TECA4S, no gene assigned.
- H+ + ocdca + Glycerophosphoglycerol => H2O + 1-Acyl-sn-glycero-3-phosphoglycerol octadecanoyl in the cytosol. Lysophospholipase L1 (2-acylglycerophosphoglycerol, n-C18:0) (periplasm) (EC 3.1.1.5), no gene assigned.
- H+ + ocdca + 1-Acyl-sn-glycero-3-phosphoglycerol octadecanoyl => H2O + Phosphatidylglycerol dioctadecanoyl in the cytosol. Phospholipase A2 (phosphatidylglycerol, n-C18:0) (periplasm) (EC 3.1.1.4), no gene assigned.
- 2 Phosphatidylglycerol dioctadecanoyl => Glycerol + Stearoylcardiolipin (B. subtilis) in the cytosol. stearoyl-cardiolipin synthase, no gene assigned.
- H+ + Glycerophosphoethanolamine + ocdca => H2O + 2-Acyl-sn-glycero-3-phosphoethanolamine (n-C18:0) in the cytosol. Lysophospholipase L2 (2-acylglycerophosphoethanolamine, n-C18:0) (EC 3.1.1.5), no gene assigned.
- H+ + ocdca + 2-Acyl-sn-glycero-3-phosphoethanolamine (n-C18:0) => H2O + phosphatidylethanolamine dioctadecanoyl in the cytosol. Phospholipase A1 (phosphatidylethanolamine, n-C18:0) (periplasm) (EC 3.1.1.32), no gene assigned.
- L-Serine + Homocysteine <=> H2O + Cystathionine in the cytosol. L-Serine hydro-lyase (adding homocysteine) (EC 4.2.1.22), encoded by 60520_._3_._peg_._700 or 60520_._3_._peg_._700.
- H2O + Cystathionine => NH3 + Pyruvate + Homocysteine in the cytosol. Cystathionine L-homocysteine-lyase (deaminating) (EC 4.4.1.8), encoded by 60520_._3_._peg_._2965.
- S-Adenosyl-L-methionine + Tetrahydropteroyltri-L-glutamate => S-Adenosyl-homocysteine + H+ + 5-Methyltetrahydropteroyltri-L-glutamate in the cytosol. Methyltransferase (EC 2.1.1.-), encoded by 60520_._3_._peg_._590 or 60520_._3_._peg_._633.
- S-Adenosyl-L-methionine + Phospholipid olefinic fatty acid <=> S-Adenosyl-homocysteine + H+ + Phospholipid methylene fatty acid in the cytosol. S-Adenosyl-L-methionine:unsaturated-phospholipid methyltransferase (methenylating) (EC 2.1.1.16), encoded by 60520_._3_._peg_._98.
- S-Adenosyl-homocysteine + H+ + Menaquinone 7 => S-Adenosyl-L-methionine + 2dmmq7 in the cytosol. S-adenosylmethione:2-demthylmenaquinone methyltransferase (menaquinone 7), no gene assigned.
- NADH + CO2 + PPi + H+ + 2dmmq7 => NAD + 1-4-Dihydroxy-2-naphthoate + all-trans-Heptaprenyl diphosphate in the cytosol. 1,4-dihydroxy-2-naphthoate octaprenyltransferase, no gene assigned.
- ADP + Glucose-1-phosphate <=> Phosphate + ADPglucose in the cytosol. ADP:alpha-D-aldose-1-phosphate adenylyltransferase (EC 2.7.7.36), encoded by 60520_._3_._peg_._588.
- ADPglucose + glycogen(n-1) <=> ADP + Glycogen in the cytosol. glycogen synthase (ADPGlc) (EC 2.4.1.21), encoded by 60520_._3_._peg_._2117.
- Phosphate + Glycogen <=> Glucose-1-phosphate + glycogen(n-1) in the cytosol. 1,4-alpha-glucan-branching enzyme, encoded by 60520_._3_._peg_._2116.
- ATP + H2CO3 + Holo-[carboxylase] <=> ADP + Phosphate + H+ + Carboxybiotin-carboxyl-carrier protein in the cytosol. biotin-carboxyl-carrier-protein:carbon-dioxide ligase (ADP-forming) (EC 6.3.4.14), encoded by (60520_._3_._peg_._2449 or 60520_._3_._peg_._508) and 60520_._3_._peg_._155 and 60520_._3_._peg_._2447.
- Acetyl-CoA + Carboxybiotin-carboxyl-carrier protein => Malonyl-CoA + Holo-[carboxylase] in the cytosol. Acetyl-CoA:carbon-dioxide ligase (ADP-forming) (EC 6.4.1.2), encoded by (60520_._3_._peg_._2450 or 60520_._3_._peg_._507) and (60520_._3_._peg_._2451 or 60520_._3_._peg_._506).